A KEGG organism pathway
Organism: Pseudoalteromonas sp. SM9913 (Prokaryotes > Bacteria > other Gammaproteobacteria > Pseudoalteromonas)
The steps and any description are KEGG's general ones. This genome's genes are matched to them by orthology.

[Reaction sequence 1 (genes listed for only part of it)]
Step 1: Acetyl-CoA <=> Acetoacetyl-CoA. 2 Acetyl-CoA <=> CoA + Acetoacetyl-CoA (R00238, EC 2.3.1.9). Catalysed by acetyl-CoA C-acetyltransferase: PSM_A1499, PSM_A1564.
Step 2: Acetoacetyl-CoA + Acetyl-CoA => (S)-3-Hydroxy-3-methylglutaryl-CoA. Reaction R01978. No gene is listed for this step.
Step 3: (S)-3-Hydroxy-3-methylglutaryl-CoA => Acetoacetate + Acetyl-CoA. (S)-3-Hydroxy-3-methylglutaryl-CoA <=> Acetyl-CoA + Acetoacetate (R01360, EC 4.1.3.4). Catalysed by hydroxymethylglutaryl-CoA lyase: hmgcL (PSM_A1493).
Step 4: Acetoacetate <=> (R)-3-Hydroxybutanoate. (R)-3-Hydroxybutanoate + NAD+ <=> Acetoacetate + NADH + H+ (R01361, EC 1.1.1.30). Catalysed by 3-hydroxybutyrate dehydrogenase: bdhA (PSM_A3048).
Step 5: From the product of step 3: Acetoacetate => Acetone. Reaction R01366. No gene is listed for this step.

[Further reactions]
Succinate semialdehyde => Succinate. Succinate semialdehyde + NAD+ + H2O <=> Succinate + NADH + H+ (R00713, EC 1.2.1.16). Catalysed by succinate-semialdehyde dehydrogenase / glutarate-semialdehyde dehydrogenase: gabD (PSM_A0431), gabD (PSM_A0648).
Succinate semialdehyde => Succinate. Succinate semialdehyde + NADP+ + H2O <=> Succinate + NADPH + H+ (R00714, EC 1.2.1.16, 1.2.1.79). Catalysed by succinate-semialdehyde dehydrogenase / glutarate-semialdehyde dehydrogenase: gabD.
Acetoacetate <=> Acetoacetyl-CoA. Succinyl-CoA + Acetoacetate <=> Succinate + Acetoacetyl-CoA (R00410, EC 2.8.3.5). Catalysed by 3-oxoacid CoA-transferase subunit A: PSM_A3047, PSM_A1492; 3-oxoacid CoA-transferase subunit B: PSM_A3046, atoA (PSM_A1491).
Succinate <=> Fumarate. Quinone + Succinate <=> Hydroquinone + Fumarate (R02164, EC 1.3.5.1). Catalysed by succinate dehydrogenase flavoprotein subunit: sdhA (PSM_A1621); succinate dehydrogenase iron-sulfur subunit: sdhB (PSM_A1620); succinate dehydrogenase cytochrome b subunit: sdhC (PSM_A1624); succinate dehydrogenase membrane anchor subunit: sdhD (PSM_A1622).
Pyruvate => (S)-2-Acetolactate. (S)-2-Acetolactate + CO2 <=> 2 Pyruvate (R00226, EC 2.2.1.6). Catalysed by acetolactate synthase I/II/III large subunit: ilvG (PSM_A0254), ilvI (PSM_B0540); acetolactate synthase I/III small subunit: ilvH (PSM_B0539); acetolactate synthase II small subunit: ilvM (PSM_A0255).
Crotonoyl-CoA => Butanoyl-CoA. Butanoyl-CoA + NAD+ <=> Crotonoyl-CoA + NADH + H+ (R01171, EC 1.3.1.44). Catalysed by enoyl-[acyl-carrier protein] reductase / trans-2-enoyl-CoA reductase (NAD+): PSM_A0844.
Crotonoyl-CoA <=> (S)-3-Hydroxybutanoyl-CoA. (S)-3-Hydroxybutanoyl-CoA <=> Crotonoyl-CoA + H2O (R03026, EC 4.2.1.17). Catalysed by 3-hydroxyacyl-CoA dehydrogenase / enoyl-CoA hydratase / 3-hydroxybutyryl-CoA epimerase: fadJ (PSM_A1037); 3-hydroxyacyl-CoA dehydrogenase / enoyl-CoA hydratase / 3-hydroxybutyryl-CoA epimerase / enoyl-CoA isomerase: fadB (PSM_A0012).
(S)-3-Hydroxybutanoyl-CoA <=> Acetoacetyl-CoA. (S)-3-Hydroxybutanoyl-CoA + NAD+ <=> Acetoacetyl-CoA + NADH + H+ (R01975, EC 1.1.1.35). Catalysed by 3-hydroxyacyl-CoA dehydrogenase / enoyl-CoA hydratase / 3-hydroxybutyryl-CoA epimerase: fadJ; 3-hydroxyacyl-CoA dehydrogenase / enoyl-CoA hydratase / 3-hydroxybutyryl-CoA epimerase / enoyl-CoA isomerase: fadB.
(S)-3-Hydroxybutanoyl-CoA <=> (R)-3-Hydroxybutanoyl-CoA (R03276, EC 5.1.2.3). Catalysed by 3-hydroxyacyl-CoA dehydrogenase / enoyl-CoA hydratase / 3-hydroxybutyryl-CoA epimerase: fadJ; 3-hydroxyacyl-CoA dehydrogenase / enoyl-CoA hydratase / 3-hydroxybutyryl-CoA epimerase / enoyl-CoA isomerase: fadB.
Glutaconyl-1-CoA => Crotonoyl-CoA. Glutaconyl-1-CoA <=> Crotonoyl-CoA + CO2 (R03028, EC 1.3.8.6, 7.2.4.5). Catalysed by carboxybiotin decarboxylase: oadB (PSM_A0587).
Succinyl-CoA <=> Succinate. Succinyl-CoA + Acetate <=> Acetyl-CoA + Succinate (R10343, EC 2.8.3.18). Catalysed by succinyl-CoA:acetate CoA-transferase: ygfH (PSM_A1168).

The pathway described above: Butanoate metabolism - Pseudoalteromonas sp. SM9913
KEGG pathway psm00650
Class: Metabolism > Carbohydrate metabolism
